One subsystem of EMBL GEMs Facklamia languida CCUG 37842, a genome-scale metabolic model of Facklamia languida CCUG 37842: 10 reactions and 7 genes.
The model file names no subsystems; reactions are grouped by the subsystem or pathway that their identifiers have in BiGG, VMH, KEGG or MetaCyc, so a group may be only a fragment of its pathway.

1. Aspartate carbamoyltransferase, EC 2.1.3.2
   L-Aspartate + Carbamoyl phosphate => N-Carbamoyl-L-aspartate + H+ + Phosphate  (cytosol)

2. Dihydroorotase, EC 3.5.2.3
   (S)-Dihydroorotate + H2O <=> N-Carbamoyl-L-aspartate + H+  (cytosol)

3. Dihydroorotic acid (menaquinone-8)
   (S)-Dihydroorotate + Menaquinone 8 => Menaquinol 8 + Orotate  (cytosol)

4. Orotate phosphoribosyltransferase, EC 2.4.2.10
   Orotidine 5'-phosphate + Diphosphate <=> Orotate + 5-Phospho-alpha-D-ribose 1-diphosphate  (cytosol)
   Genes: WP_006309073.1

5. Orotidine-5'-phosphate decarboxylase, EC 4.1.1.23
   H+ + Orotidine 5'-phosphate => CO2 + UMP  (cytosol)
   Genes: WP_006309072.1

6. Guanylate kinase  GMPdATP, EC 2.7.4.8
   DATP + GMP <=> DADP + GDP  (cytosol)
   Genes: WP_006307931.1

7. GMP reductase, EC 1.7.1.7
   GMP + 2 H+ + NADPH => IMP + NADP+ + Ammonium  (cytosol)
   Genes: WP_006309685.1

8. IMP dehydrogenase, EC 1.1.1.205
   H2O + IMP + NAD+ => H+ + NADH + Xanthosine 5'-phosphate  (cytosol)
   Genes: WP_006308952.1

9. GMP synthase, EC 6.3.5.2
   ATP + Ammonium + Xanthosine 5'-phosphate => AMP + GMP + 2 H+ + Diphosphate  (cytosol)
   Genes: WP_006309064.1

10. GMP synthase, EC 6.3.5.2
   ATP + L-Glutamine + H2O + Xanthosine 5'-phosphate => AMP + L-Glutamate + GMP + 2 H+ + Diphosphate  (cytosol)
   Genes: WP_006308068.1 or WP_006309064.1

Genes: WP_006307931.1, WP_006309685.1, WP_006309064.1, WP_006308068.1, WP_006308952.1, WP_006309072.1, WP_006309073.1

Subsystem: Purine and Pyrimidine Biosynthesis